Glutamine, Glutamate, Aspartate and Asparagine Biosynthesis in Geobacter sulfurreducens PCA
Subsystem of Geobacter sulfurreducens PCA SEED model (ModelSEED/ProjectNotebooks), a genome-scale metabolic model of Geobacter sulfurreducens PCA. It holds 3 reactions and 4 genes.

reaction | equation | compartment | EC | gene rule | PMID
L-Glutamate:NADP+ oxidoreductase (transaminating) | NADP + 2 L-Glutamate <-> NADPH + 2-Oxoglutarate + L-Glutamine + H+ | cytosol | 1.4.1.13 | (peg.1227) or (peg.1230) | -
L-Glutamate:ammonia ligase (ADP-forming) | ATP + NH3 + L-Glutamate -> ADP + Phosphate + L-Glutamine + H+ | cytosol | 6.3.1.2 | peg.1823 | -
L-Glutamate racemase | L-Glutamate <-> D-Glutamate | cytosol | 5.1.1.3 | peg.2903 | -